Nucleotide interconversion in Bacillus pseudomycoides Rock3 17
Subsystem of AGORA2 Bacillus pseudomycoides Rock3 17, a genome-scale metabolic model of Bacillus pseudomycoides Rock3 17, version 2.01. It holds 70 reactions and 48 genes.

1. 2,3-Cyclic UMP 3-nucleotidohydrolase (23PDE2), EC 3.1.4.16
   2,3-cyclic UMP(1-) + H2O -> 3-UMP(2-) + H+  (cytosol)
   Genes: Bacillus_pseudomycoides_Rock3_17__.RAST.CDS.3618 or Bacillus_pseudomycoides_Rock3_17__.RAST.CDS.6205 or Bacillus_pseudomycoides_Rock3_17__.RAST.CDS.3114

2. 2,3-Cyclic CMP 3-nucleotidohydrolase (23PDE4), EC 3.1.4.16
   2,3-Cyclic CMP + H2O -> 3-cmp + H+  (cytosol)
   Genes: Bacillus_pseudomycoides_Rock3_17__.RAST.CDS.3618 or Bacillus_pseudomycoides_Rock3_17__.RAST.CDS.3114 or Bacillus_pseudomycoides_Rock3_17__.RAST.CDS.6205

3. 2,3-Cyclic AMP 3-nucleotidohydrolase (23PDE7), EC 3.1.4.16
   2,3-Cyclic AMP + H2O -> 3-AMP(2-) + H+  (cytosol)
   Genes: Bacillus_pseudomycoides_Rock3_17__.RAST.CDS.3114 or Bacillus_pseudomycoides_Rock3_17__.RAST.CDS.6205 or Bacillus_pseudomycoides_Rock3_17__.RAST.CDS.3618

4. 2,3-Cyclic GMP 3-nucleotidohydrolase (23PDE9), EC 3.1.4.16
   2,3-Cyclic GMP + H2O -> 3-GMP + H+  (cytosol)
   Genes: Bacillus_pseudomycoides_Rock3_17__.RAST.CDS.3114 or Bacillus_pseudomycoides_Rock3_17__.RAST.CDS.6205 or Bacillus_pseudomycoides_Rock3_17__.RAST.CDS.3618

5. Adenylate Kinase (ADK1), EC 2.7.4.3
   AMP + ATP <-> 2 ADP  (cytosol)
   Genes: 526999.3.3175_17.peg

6. adenylate kinase (Inorganic triphosphate) (ADK2), EC 2.7.4.3
   AMP + triphosphate(5-) <-> ADP + Diphosphate  (cytosol)
   Genes: Bacillus_pseudomycoides_Rock3_17__.RAST.CDS.133

7. Adentylate Kinase (GTP) (ADK3), EC 2.7.4.10, 2.7.4.4
   AMP + GTP <-> ADP + GDP  (cytosol)
   Genes: 526999.3.3175_17.peg

8. Adenylate Cyclase (ADNCYC), EC 4.6.1.1
   ATP -> 3,5-cyclic AMP(1-) + Diphosphate  (cytosol)
   Genes: Bacillus_pseudomycoides_Rock3_17__.RAST.CDS.1032 or Bacillus_pseudomycoides_Rock3_17__.RAST.CDS.1032

9. ADPribose Diphosphatase (ADPRDP), EC 3.6.1.13
   ADPribose + H2O -> AMP + 2 H+ + alpha-D-Ribose 5-phosphate  (cytosol)
   Genes: Bacillus_pseudomycoides_Rock3_17__.RAST.CDS.3551

10. 3, 5-Bisphosphate Nucleotidase (BPNT), EC 3.1.3.7, 3.1.3.97
   H2O + adenosine 3,5-bismonophosphate(4-) -> AMP + phosphate  (cytosol)

11. ATPcytidine 5-Phosphotransferase (CYTDK1), EC 2.7.1.213, 2.7.1.48
   ATP + Cytidine -> ADP + CMP + H+  (cytosol)
   Genes: Bacillus_pseudomycoides_Rock3_17__.RAST.CDS.3868 or (Bacillus_pseudomycoides_Rock3_17__.RAST.CDS.2634 or Bacillus_pseudomycoides_Rock3_17__.RAST.CDS.1538)

12. cytidine kinase (GTP) (CYTDK2), EC 2.7.1.213, 2.7.1.48
   Cytidine + GTP -> CMP + GDP + H+  (cytosol)
   Genes: Bacillus_pseudomycoides_Rock3_17__.RAST.CDS.3868 or (Bacillus_pseudomycoides_Rock3_17__.RAST.CDS.2634 or Bacillus_pseudomycoides_Rock3_17__.RAST.CDS.1538)

13. Cytidylate Kinase (CMP) (CYTK1), EC 2.7.4.14, 2.7.4.25
   ATP + CMP <-> ADP + CDP  (cytosol)
   Genes: Bacillus_pseudomycoides_Rock3_17__.RAST.CDS.1353

14. adenylate kinase (CTP) (ADK5)
   AMP + CTP <-> ADP + CDP  (cytosol)
   Genes: 526999.3.3175_17.peg

15. Nucleoside-Diphosphate Kinase (ATP:CDP) (NDPK3), EC 2.7.4.6
   ATP + CDP <-> ADP + CTP  (cytosol)
   Genes: Bacillus_pseudomycoides_Rock3_17__.RAST.CDS.1334

16. ribonucleoside-triphosphate reductase (CTP) (RNTR3), EC 1.17.4.2
   CTP + Reduced thioredoxin -> dCTP + H2O + Oxidized thioredoxin  (cytosol)
   Genes: Bacillus_pseudomycoides_Rock3_17__.RAST.CDS.3027

17. adenylate kinase (dCTP) (ADK8)
   AMP + dCTP <-> ADP + dCDP  (cytosol)
   Genes: 526999.3.3175_17.peg

18. Cytidylate Kinase (dCMP) (CYTK2), EC 2.7.4.13, 2.7.4.14, 2.7.4.25
   ATP + dCMP <-> ADP + dCDP  (cytosol)
   Genes: Bacillus_pseudomycoides_Rock3_17__.RAST.CDS.1353

19. Nucleoside-Diphosphate Kinase (ATP:dCDP) (NDPK7), EC 2.7.4.6
   ATP + dCDP <-> ADP + dCTP  (cytosol)
   Genes: Bacillus_pseudomycoides_Rock3_17__.RAST.CDS.1334

20. Ribonucleoside-Diphosphate Reductase (CDP) (RNDR3), EC 1.17.4.1
   CDP + Reduced thioredoxin -> dCDP + H2O + Oxidized thioredoxin  (cytosol)
   Genes: Bacillus_pseudomycoides_Rock3_17__.RAST.CDS.1194 and (Bacillus_pseudomycoides_Rock3_17__.RAST.CDS.1193 or Bacillus_pseudomycoides_Rock3_17__.RAST.CDS.1190) and Bacillus_pseudomycoides_Rock3_17__.RAST.CDS.1189

21. Deoxyuridine Kinase (ATP:Deoxyuridine) (DURIK1), EC 2.7.1.145, 2.7.1.21
   ATP + Deoxyuridine -> ADP + dUMP + H+  (cytosol)
   Genes: Bacillus_pseudomycoides_Rock3_17__.RAST.CDS.4841

22. Thymidylate Synthase (TMDS), EC 2.1.1.45
   dUMP + 5,10-Methylenetetrahydrofolate -> 7,8-Dihydrofolate + dTMP  (cytosol)
   Genes: 526999.3.3253_20.peg

23. DTMP Kinase (DTMPK), EC 2.7.4.12, 2.7.4.13, 2.7.4.9
   ATP + dTMP -> ADP + dTDP  (cytosol)
   Genes: Bacillus_pseudomycoides_Rock3_17__.RAST.CDS.29

24. adenylate kinase (dTTP) (ADK10)
   AMP + dTTP <-> ADP + dTDP  (cytosol)
   Genes: 526999.3.3175_17.peg

25. Nucleoside-Diphosphate Kinase (ATP:dTDP) (NDPK4), EC 2.7.4.6
   ATP + dTDP <-> ADP + dTTP  (cytosol)
   Genes: Bacillus_pseudomycoides_Rock3_17__.RAST.CDS.1334

26. Deoxyuridine Phosphorylase (DURIPP), EC 2.4.2.1, 2.4.2.2, 2.4.2.3, 2.4.2.4
   Deoxyuridine + phosphate <-> 2-Deoxy-D-ribose 1-phosphate + uracil  (cytosol)
   Genes: (Bacillus_pseudomycoides_Rock3_17__.RAST.CDS.3559 or Bacillus_pseudomycoides_Rock3_17__.RAST.CDS.1387 or Bacillus_pseudomycoides_Rock3_17__.RAST.CDS.4405) or (Bacillus_pseudomycoides_Rock3_17__.RAST.CDS.3560 or Bacillus_pseudomycoides_Rock3_17__.RAST.CDS.1637)

27. Inosine hydrolase (INSH), EC 3.2.2.8
   H2O + Inosine -> Hypoxanthine + D-ribose  (cytosol)
   Genes: Bacillus_pseudomycoides_Rock3_17__.RAST.CDS.2482 or Bacillus_pseudomycoides_Rock3_17__.RAST.CDS.2287 or Bacillus_pseudomycoides_Rock3_17__.RAST.CDS.959 or Bacillus_pseudomycoides_Rock3_17__.RAST.CDS.2967

28. hypoxanthine dehydrogenase (HXAND), EC 1.17.1.4
   H2O + Hypoxanthine + NAD+ -> H+ + NADH + Xanthine  (cytosol)
   Genes: Bacillus_pseudomycoides_Rock3_17__.RAST.CDS.1639 or Bacillus_pseudomycoides_Rock3_17__.RAST.CDS.1640 or Bacillus_pseudomycoides_Rock3_17__.RAST.CDS.1641

29. Purine-Nucleoside Phosphorylase (Xanthosine) (PUNP7), EC 2.4.2.-, 2.4.2.1
   phosphate + xanthosine <-> alpha-D-Ribose 1-phosphate + Xanthine  (cytosol)
   Genes: Bacillus_pseudomycoides_Rock3_17__.RAST.CDS.4405 or Bacillus_pseudomycoides_Rock3_17__.RAST.CDS.3559 or Bacillus_pseudomycoides_Rock3_17__.RAST.CDS.1387

30. Purine-Nucleoside Phosphorylase (Adenosine) (PUNP1), EC 2.4.2.1
   Adenosine + phosphate <-> Adenine + alpha-D-Ribose 1-phosphate  (cytosol)
   Genes: Bacillus_pseudomycoides_Rock3_17__.RAST.CDS.3559 or Bacillus_pseudomycoides_Rock3_17__.RAST.CDS.1387 or Bacillus_pseudomycoides_Rock3_17__.RAST.CDS.4405

31. Nucleoside-Diphosphate Kinase (ATP:GDP) (NDPK1), EC 2.7.4.6
   ATP + GDP <-> ADP + GTP  (cytosol)
   Genes: Bacillus_pseudomycoides_Rock3_17__.RAST.CDS.1334

32. Nucleoside-Diphosphate Kinase (ATP:UDP) (NDPK2), EC 2.7.4.6
   ATP + UDP <-> ADP + UTP  (cytosol)
   Genes: 526999.3.2569_16.peg

33. CTP Synthase (NH3) (CTPS1), EC 6.3.4.2
   ATP + Ammonium + UTP -> ADP + CTP + 2 H+ + phosphate  (cytosol)
   Genes: Bacillus_pseudomycoides_Rock3_17__.RAST.CDS.4850

34. UTPcytidine 5-phosphotransferase (CYTDK4), EC 2.7.1.48
   Cytidine + UTP -> CMP + H+ + UDP  (cytosol)
   Genes: Bacillus_pseudomycoides_Rock3_17__.RAST.CDS.3868 or (Bacillus_pseudomycoides_Rock3_17__.RAST.CDS.2634 or Bacillus_pseudomycoides_Rock3_17__.RAST.CDS.1538)

35. ribonucleoside-triphosphate reductase (UTP) (RNTR4), EC 1.17.4.2
   Reduced thioredoxin + UTP -> dUTP + H2O + Oxidized thioredoxin  (cytosol)
   Genes: Bacillus_pseudomycoides_Rock3_17__.RAST.CDS.3027

36. adenylate kinase (dUTP) (ADK11)
   AMP + dUTP <-> ADP + dUDP  (cytosol)
   Genes: 526999.3.3175_17.peg

37. Nucleoside-Diphosphate Kinase (ATP:dUDP) (NDPK6), EC 2.7.4.6
   ATP + dUDP <-> ADP + dUTP  (cytosol)
   Genes: Bacillus_pseudomycoides_Rock3_17__.RAST.CDS.1334

38. Uridine triphosphate:AMP phosphotransferase (UTPATPT), EC 2.7.4.10
   AMP + UTP <-> ADP + UDP  (cytosol)
   Genes: 526999.3.3175_17.peg

39. 5-Nucleotidase (AMP) (NTD7), EC 3.1.3.5
   AMP + H2O -> Adenosine + phosphate  (cytosol)
   Genes: Bacillus_pseudomycoides_Rock3_17__.RAST.CDS.1297 or Bacillus_pseudomycoides_Rock3_17__.RAST.CDS.3544

40. Ribonucleoside-Diphosphate Reductase (ADP) (RNDR1), EC 1.17.4.1
   ADP + Reduced thioredoxin -> dADP + H2O + Oxidized thioredoxin  (cytosol)
   Genes: Bacillus_pseudomycoides_Rock3_17__.RAST.CDS.1194 and (Bacillus_pseudomycoides_Rock3_17__.RAST.CDS.1190 or Bacillus_pseudomycoides_Rock3_17__.RAST.CDS.1193) and Bacillus_pseudomycoides_Rock3_17__.RAST.CDS.1189

41. adenylate kinase (dATP) (ADK7)
   AMP + dATP <-> ADP + dADP  (cytosol)
   Genes: 526999.3.3175_17.peg

42. guanylate kinase (GMPdATP) (GK2), EC 2.7.4.8
   dATP + GMP <-> dADP + GDP  (cytosol)
   Genes: Bacillus_pseudomycoides_Rock3_17__.RAST.CDS.3335

43. Nucleoside-Diphosphate Kinase (ATP:dADP) (NDPK8), EC 2.7.4.6
   ATP + dADP <-> ADP + dATP  (cytosol)
   Genes: Bacillus_pseudomycoides_Rock3_17__.RAST.CDS.1334

44. ATP:AMP Phosphotransferase Ec:2.7.4.11 (r0345)
   ATP + dAMP(2-) <-> ADP + dADP  (cytosol)
   Genes: Bacillus_pseudomycoides_Rock3_17__.RAST.CDS.133

45. Ribonucleoside-Diphosphate Reductase (GDP) (RNDR2), EC 1.17.4.1
   GDP + Reduced thioredoxin -> dGDP + H2O + Oxidized thioredoxin  (cytosol)
   Genes: Bacillus_pseudomycoides_Rock3_17__.RAST.CDS.1189 and (Bacillus_pseudomycoides_Rock3_17__.RAST.CDS.1193 or Bacillus_pseudomycoides_Rock3_17__.RAST.CDS.1190) and Bacillus_pseudomycoides_Rock3_17__.RAST.CDS.1194

46. adenylate kinase (dGTP) (ADK9)
   AMP + dGTP <-> ADP + dGDP  (cytosol)
   Genes: 526999.3.3175_17.peg

47. Deoxyguanylate Kinase (dGMP:ATP) (DGK1), EC 2.7.4.12, 2.7.4.13, 2.7.4.8
   ATP + dGMP <-> ADP + dGDP  (cytosol)
   Genes: Bacillus_pseudomycoides_Rock3_17__.RAST.CDS.3335

48. Nucleoside-Diphosphate Kinase (ATP:dGDP) (NDPK5), EC 2.7.4.6
   ATP + dGDP <-> ADP + dGTP  (cytosol)
   Genes: Bacillus_pseudomycoides_Rock3_17__.RAST.CDS.1334

49. Ribonucleoside-Diphosphate Reductase (UDP) (RNDR4), EC 1.17.4.1
   Reduced thioredoxin + UDP -> dUDP + H2O + Oxidized thioredoxin  (cytosol)
   Genes: (Bacillus_pseudomycoides_Rock3_17__.RAST.CDS.1190 or Bacillus_pseudomycoides_Rock3_17__.RAST.CDS.1193) and Bacillus_pseudomycoides_Rock3_17__.RAST.CDS.1189 and Bacillus_pseudomycoides_Rock3_17__.RAST.CDS.1194

50. ribonucleoside-triphosphate reductase (ATP) (RNTR1), EC 1.17.4.2
   ATP + Reduced thioredoxin -> dATP + H2O + Oxidized thioredoxin  (cytosol)
   Genes: Bacillus_pseudomycoides_Rock3_17__.RAST.CDS.3027

51. ribonucleoside-triphosphate reductase (GTP) (RNTR2), EC 1.17.4.2
   GTP + Reduced thioredoxin -> dGTP + H2O + Oxidized thioredoxin  (cytosol)
   Genes: Bacillus_pseudomycoides_Rock3_17__.RAST.CDS.3027

52. Sulfate Adenylyltransferase (SADT), EC 2.7.7.4
   ATP + H+ + sulfate -> 5-adenylyl sulfate(2-) + Diphosphate  (cytosol)
   Genes: 526999.3.1441_4.peg or 526999.3.1443_11.peg

53. Adenylyl-Sulfate Kinase (ADSK), EC 2.7.1.25
   5-adenylyl sulfate(2-) + ATP -> ADP + H+ + Phosphoadenosine phosphosulfate  (cytosol)
   Genes: 526999.3.2350.peg

54. Thymidine Kinase (ATP:Thymidine) (TMDK1), EC 2.7.1.145, 2.7.1.21
   ATP + Thymidine -> ADP + dTMP + H+  (cytosol)
   Genes: Bacillus_pseudomycoides_Rock3_17__.RAST.CDS.4841

55. uridylate kinase (UMP) (URIDK1), EC 2.7.4.22
   ATP + UMP -> ADP + UDP  (cytosol)
   Genes: 526999.3.2777_15.peg or 526999.3.4593_15.peg

56. Adenylosuccinate Synthase (ADSS), EC 6.3.4.4
   L-aspartate + GTP + IMP -> N6-(1,2-Dicarboxyethyl)-AMP + GDP + 2 H+ + phosphate  (cytosol)
   Genes: 526999.3.544.peg

57. ITPcytidine 5-phosphotransferase (CYTDK3), EC 2.7.4.14
   Cytidine + ITP(3-) -> CMP + H+ + IDP(3-)  (cytosol)
   Genes: Bacillus_pseudomycoides_Rock3_17__.RAST.CDS.1353

58. Nucleoside-Diphosphate Kinase (ATP:IDP) (NDPK9), EC 2.7.4.6
   ATP + IDP(3-) <-> ADP + ITP(3-)  (cytosol)
   Genes: Bacillus_pseudomycoides_Rock3_17__.RAST.CDS.1334

59. Deoxyadenosine Kinase (DADNK), EC 2.7.1.145, 2.7.1.74, 2.7.1.76
   ATP + 2-deoxyadenosine -> ADP + dAMP(2-) + H+  (cytosol)
   Genes: (Bacillus_pseudomycoides_Rock3_17__.RAST.CDS.19 or Bacillus_pseudomycoides_Rock3_17__.RAST.CDS.18) and (Bacillus_pseudomycoides_Rock3_17__.RAST.CDS.18 or Bacillus_pseudomycoides_Rock3_17__.RAST.CDS.19)

60. 5-Nucleotidase (dAMP) (NTD6), EC 3.1.3.5, 3.1.3.89
   dAMP(2-) + H2O -> 2-deoxyadenosine + phosphate  (cytosol)
   Genes: Bacillus_pseudomycoides_Rock3_17__.RAST.CDS.1297 or Bacillus_pseudomycoides_Rock3_17__.RAST.CDS.3544

61. Guanylate Kinase (GMP:ATP) (GK1), EC 2.7.4.8
   ATP + GMP <-> ADP + GDP  (cytosol)
   Genes: Bacillus_pseudomycoides_Rock3_17__.RAST.CDS.3335

62. GMP Reductase (GMPR), EC 1.7.1.7
   GMP + 2 H+ + NADPH -> IMP + NADP+ + Ammonium  (cytosol)
   Genes: 526999.3.534.peg

63. IMP Dehydrogenase (IMPD), EC 1.1.1.205
   H2O + IMP + NAD+ -> H+ + NADH + Xanthosine 5-phosphate  (cytosol)
   Genes: 526999.3.4349_19.peg

64. GMP Synthase (GMPS2), EC 6.3.5.2
   ATP + L-glutamine + H2O + Xanthosine 5-phosphate -> AMP + L-glutamate + GMP + 2 H+ + Diphosphate  (cytosol)
   Genes: 526999.3.1406_17.peg

65. 5-Nucleotidase (GMP) (NTD9), EC 3.1.3.5
   GMP + H2O -> Guanosine + phosphate  (cytosol)
   Genes: Bacillus_pseudomycoides_Rock3_17__.RAST.CDS.1297 or Bacillus_pseudomycoides_Rock3_17__.RAST.CDS.3544

66. Guanosine ribohydrolase (GNNUC), EC 3.2.2.1
   Guanosine + H2O -> Guanine + D-ribose  (cytosol)
   Genes: Bacillus_pseudomycoides_Rock3_17__.RAST.CDS.2967 or Bacillus_pseudomycoides_Rock3_17__.RAST.CDS.959 or Bacillus_pseudomycoides_Rock3_17__.RAST.CDS.2482 or Bacillus_pseudomycoides_Rock3_17__.RAST.CDS.2287

67. 5-Nucleotidase (XMP) (NTD10), EC 3.1.3.5
   H2O + Xanthosine 5-phosphate -> phosphate + xanthosine  (cytosol)
   Genes: Bacillus_pseudomycoides_Rock3_17__.RAST.CDS.1297 or Bacillus_pseudomycoides_Rock3_17__.RAST.CDS.3544

68. Xanthosine hydrolase (XTSNH), EC 3.2.2.8
   H2O + xanthosine -> D-ribose + Xanthine  (cytosol)
   Genes: Bacillus_pseudomycoides_Rock3_17__.RAST.CDS.2967 or Bacillus_pseudomycoides_Rock3_17__.RAST.CDS.959 or Bacillus_pseudomycoides_Rock3_17__.RAST.CDS.2482 or Bacillus_pseudomycoides_Rock3_17__.RAST.CDS.2287

69. 5-Nucleotidase (dGMP) (NTD8), EC 3.1.3.5, 3.1.3.89
   dGMP + H2O -> Deoxyguanosine + phosphate  (cytosol)
   Genes: Bacillus_pseudomycoides_Rock3_17__.RAST.CDS.1297 or Bacillus_pseudomycoides_Rock3_17__.RAST.CDS.3544

70. ATP:Deoxyguanosine 5-Phosphotransferase (r0456), EC 2.7.1.113
   ATP + Deoxyguanosine -> ADP + dGMP + H+  (cytosol)
   Genes: (Bacillus_pseudomycoides_Rock3_17__.RAST.CDS.18 or Bacillus_pseudomycoides_Rock3_17__.RAST.CDS.19) and (Bacillus_pseudomycoides_Rock3_17__.RAST.CDS.18 or Bacillus_pseudomycoides_Rock3_17__.RAST.CDS.19)